Psychrobacter_cryohalolentis_S24_bc20_testmultiplegenomes (TheMEMOLab/SalmonMicrobialGenomeAtlas_SMGA): Nitrogen metabolism
Organism: Psychrobacter cryohalolentis
4 reactions and 5 genes.
The model file names no subsystems; reactions are grouped by the subsystem or pathway that their identifiers have in BiGG, VMH, KEGG or MetaCyc, so a group may be only a fragment of its pathway.

1. carbonate hydro lyase carbon dioxide forming, EC 4.2.1.1
   H+ + Bicarbonate <-> H2O + CO2  (cytosol)
   Genes: Psychrobacter_cryohalolentis_S24_bc20__testmultiplegenomes.RAST.CDS.265

2. NIRBD RXNc, EC 1.6.6.-, 1.7.1.15, 1.7.1.4
   5 H+ + 3 NADH + Nitrite -> 2 H2O + Ammonium + 3 NAD+  (cytosol)
   Genes: Psychrobacter_cryohalolentis_S24_bc20__testmultiplegenomes.RAST.CDS.1451 and Psychrobacter_cryohalolentis_S24_bc20__testmultiplegenomes.RAST.CDS.1456 and (Psychrobacter_cryohalolentis_S24_bc20__testmultiplegenomes.RAST.CDS.1452 or Psychrobacter_cryohalolentis_S24_bc20__testmultiplegenomes.RAST.CDS.1455)

3. Nitrite reductase NADPH, EC 1.7.1.4
   5 H+ + 3 NADPH + Nitrite -> 2 H2O + Ammonium + 3 NADP+  (cytosol)
   Genes: Psychrobacter_cryohalolentis_S24_bc20__testmultiplegenomes.RAST.CDS.1451 or (Psychrobacter_cryohalolentis_S24_bc20__testmultiplegenomes.RAST.CDS.1455 or Psychrobacter_cryohalolentis_S24_bc20__testmultiplegenomes.RAST.CDS.1452)

4. carbamate hydro lyase, EC 3.5.1.110, 4.2.1.104
   2 H+ + cbmt -> CO2 + Ammonium  (cytosol)
   Genes: unknown gene